EMBL GEMs Campylobacter coli aerotolerant OR12: Nucleotide Salvage Pathway
Organism: Campylobacter coli aerotolerant OR12
34 reactions and 17 genes.
The model file names no subsystems; reactions are grouped by the subsystem or pathway that their identifiers have in BiGG, VMH, KEGG or MetaCyc, so a group may be only a fragment of its pathway.

1. Adenylate kinase (ADK1), EC 2.7.4.3
   AMP + ATP <=> 2 ADP  (cytosol)
   Genes: FOC43_RS04345 [WP_002776379_1]

2. Adenine phosphoribosyltransferase (ADPT), EC 2.4.2.8
   Adenine + 5-Phospho-alpha-D-ribose 1-diphosphate => AMP + Diphosphate  (cytosol)
   Genes: apt [WP_002779611_1]

3. Ap4A synthetase (AP4AS), EC 2.7.7
   2 ATP + H+ => P1,P4-Bis(5'-adenosyl) tetraphosphate + Diphosphate  (cytosol)
   Genes: lysS [WP_002778358_1]

4. Ap4A hydrolase (AP4AH), EC 3.6.1.41
   P1,P4-Bis(5'-adenosyl) tetraphosphate + H2O => 2 ADP + 2 H+  (cytosol)

5. ATP amine hydrolysis (spontaneous) (ATPHs), EC 3.5.4.18
   ATP + H+ + H2O => ITP + Ammonium  (cytosol)
   Genes: none (spontaneous)

6. Nucleoside triphosphate pyrophosphorylase (itp) (NTPP9), EC 3.6.1.8
   H2O + ITP => H+ + IMP + Diphosphate  (cytosol)
   Genes: WP_002777815.1

7. Deoxyadenylate kinase (DADK), EC 2.7.4.3
   ATP + DAMP <=> ADP + DADP  (cytosol)
   Genes: FOC43_RS04345 [WP_002776379_1] or FOC43_RS03720 [WP_002780402_1]

8. Nucleoside-diphosphate kinase (ATP:dADP) (NDPK8), EC 2.7.4.6
   ATP + DADP <=> ADP + DATP  (cytosol)
   Genes: ndk [WP_002778209_1]

9. GTP amine hydrolysis (spontaneous) (GTPHs)
   GTP + H+ + H2O => Ammonium + XTP  (cytosol)
   Genes: none (spontaneous)

10. Nucleoside triphosphate pyrophosphorylase (xtp) (NTPP11), EC 3.6.1.66
   H2O + XTP => H+ + Diphosphate + Xanthosine 5'-phosphate  (cytosol)
   Genes: WP_002777815.1

11. Guanine phosphoribosyltransferase (GUAPRT), EC 2.4.2.8
   Guanine + 5-Phospho-alpha-D-ribose 1-diphosphate => GMP + Diphosphate  (cytosol)
   Genes: FOC43_RS00735 [WP_002785706_1]

12. Guanylate kinase (GMP:ATP) (GK1), EC 2.7.4.8
   ATP + GMP <=> ADP + GDP  (cytosol)
   Genes: gmk [WP_002777315_1]

13. Hypoxanthine dehydrogenase (HXAND), EC 1.17.1.4
   H2O + Hypoxanthine + NAD+ => H+ + NADH + Xanthine  (cytosol)

14. Xanthine phosphoribosyltransferase (XPPT), EC 2.4.2.8
   5-Phospho-alpha-D-ribose 1-diphosphate + Xanthine => Diphosphate + Xanthosine 5'-phosphate  (cytosol)
   Genes: FOC43_RS00735 [WP_002785706_1]

15. Hypoxanthine phosphoribosyltransferase (Hypoxanthine) (HXPRT), EC 2.4.2.8
   Hypoxanthine + 5-Phospho-alpha-D-ribose 1-diphosphate => IMP + Diphosphate  (cytosol)
   Genes: FOC43_RS00735 [WP_002785706_1]

16. Malonic semialdehyde reductase (MSAR), EC 1.1.1.298
   H+ + Malonate semialdehyde + NADPH => 3-Hydroxypropanoate + NADP+  (cytosol)
   Genes: WP_002776763.1

17. Nucleoside-diphosphate kinase (ATP:GDP) (NDPK1), EC 2.7.4.6
   ATP + GDP <=> ADP + GTP  (cytosol)
   Genes: ndk [WP_002778209_1]

18. Nucleoside-diphosphate kinase (ATP:UDP) (NDPK2), EC 2.7.4.6
   ATP + UDP <=> ADP + UTP  (cytosol)
   Genes: ndk [WP_002778209_1]

19. Nucleoside-diphosphate kinase (ATP:CDP) (NDPK3), EC 2.7.4.6
   ATP + CDP <=> ADP + CTP  (cytosol)
   Genes: ndk [WP_002778209_1]

20. Nicotinate-nucleotide adenylyltransferase (NNATr), EC 2.7.7.18
   ATP + H+ + Nicotinate D-ribonucleotide <=> Deamino-NAD+ + Diphosphate  (cytosol)
   Genes: WP_002779157.1

21. Ribonucleoside-diphosphate reductase (ADP) (RNDR1), EC 1.17.4.1
   ADP + Reduced thioredoxin => DADP + H2O + Oxidized thioredoxin  (cytosol)
   Genes: FOC43_RS07440 [WP_002779276_1] and WP_002851758.1

22. Ribonucleoside-diphosphate reductase (GDP) (RNDR2), EC 1.17.4.1
   GDP + Reduced thioredoxin => DGDP + H2O + Oxidized thioredoxin  (cytosol)
   Genes: FOC43_RS07440 [WP_002779276_1] and WP_002851758.1

23. Nucleoside-diphosphate kinase (ATP:dGDP) (NDPK5), EC 2.7.4.6
   ATP + DGDP <=> ADP + DGTP  (cytosol)
   Genes: ndk [WP_002778209_1]

24. Ribonucleoside-diphosphate reductase (CDP) (RNDR3), EC 1.17.4.1
   CDP + Reduced thioredoxin => DCDP + H2O + Oxidized thioredoxin  (cytosol)
   Genes: FOC43_RS07440 [WP_002779276_1] and WP_002851758.1

25. Nucleoside-diphosphate kinase (ATP:dCDP) (NDPK7), EC 2.7.4.6
   ATP + DCDP <=> ADP + DCTP  (cytosol)
   Genes: ndk [WP_002778209_1]

26. DCTP deaminase (DCTPD), EC 3.5.4.13
   DCTP + H+ + H2O => DUTP + Ammonium  (cytosol)
   Genes: dcd [WP_002788404_1]

27. Nucleoside-diphosphate kinase (ATP:dUDP) (NDPK6), EC 2.7.4.6
   ATP + DUDP <=> ADP + DUTP  (cytosol)
   Genes: ndk [WP_002778209_1]

28. Ribonucleoside-diphosphate reductase (UDP) (RNDR4), EC 1.17.4.1
   Reduced thioredoxin + UDP => DUDP + H2O + Oxidized thioredoxin  (cytosol)
   Genes: FOC43_RS07440 [WP_002779276_1] and WP_002851758.1

29. Uridylate kinase (dUMP) (URIDK2r), EC 2.7.4.9
   ATP + DUMP <=> ADP + DUDP  (cytosol)
   Genes: tmk [WP_002780065_1]

30. Thymidine kinase (ATP:thymidine) (TMDK1), EC 2.7.1.21
   ATP + Thymidine => ADP + DTMP + H+  (cytosol)
   Genes: tmk [WP_002780065_1] or WP_002815541.1

31. DTMP kinase (DTMPK), EC 2.7.4.9
   ATP + DTMP <=> ADP + DTDP  (cytosol)
   Genes: tmk [WP_002780065_1]

32. Nucleoside-diphosphate kinase (ATP:dTDP) (NDPK4), EC 2.7.4.6
   ATP + DTDP <=> ADP + DTTP  (cytosol)
   Genes: ndk [WP_002778209_1]

33. Uracil phosphoribosyltransferase (UPPRT), EC 2.4.2.9
   5-Phospho-alpha-D-ribose 1-diphosphate + Uracil => Diphosphate + UMP  (cytosol)
   Genes: WP_002777621.1

34. UMP kinase (UMPK), EC 2.7.4.4
   ATP + UMP <=> ADP + UDP  (cytosol)
   Genes: pyrH [WP_002776232_1]